Organism: Homo sapiens
Category: Metabolite Pathway / Metabolic

Summary:
A triglyceride (TG, triacylglycerol, TAG, or triacylglyceride) is an ester derived from glycerol and three fatty acids. Triglycerides are the main constituents of body fat in humans and other animals, as well as vegetable fat. They are also present in the blood to enable the bidirectional transference of adipose fat and blood glucose from the liver, and are a major component of human skin oils. (Wikipedia) De novo biosynthesis of triglycerides is also known as the phosphatidic acid pathway, and it is mainly associated with the liver and adipose tissue. All membrane-localized enzymes are coloured dark green in the image. First, dihydroxyacetone phosphate (or glycerone phosphate) from glycolysis is used by the cytosolic enzyme glycerol-3-phosphate dehydrogenase [NAD(+)] to synthesize sn-glycerol 3-phosphate. Second, the mitochondrial outer membrane enzyme glycerol-3-phosphate acyltransferase esterifies an acyl-group to the sn-1 position of sn-glycerol 3-phosphate to form 1-acyl-sn-glycerol 3-phosphate (lysophosphatidic acid or LPA). The next three steps are localized to the endoplasmic reticulum membrane. The enzyme 1-acyl-sn-glycerol-3-phosphate acyltransferase converts LPA into phosphatidic acid (1,2-diacyl-sn-glycerol 3-phosphate) by esterifying an acyl-group to the sn-2 position of the glycerol backbone. Next, magnesium-dependent phosphatidate phosphatase catalyzes the conversion of phosphatidic acid into diacylglycerol. Last, the enzyme diacylglycerol O-acyltransferase synthesizes triacylglycerol from diacylglycerol and a fatty acyl-CoA.

Steps:
1. NADH + Dihydroxyacetone phosphate + Hydrogen Ion => NAD + Glycerol 3-phosphate; catalyst: Glycerol-3-phosphate dehydrogenase [NAD(+)], cytoplasmic (GPD1)
2. Eicosanoyl-CoA + Glycerol 3-phosphate => Coenzyme A + LPA(20:0/0:0); catalyst: Glycerol-3-phosphate acyltransferase 1, mitochondrial (GPAM)
3. LPA(20:0/0:0) + Stearidonoyl-CoA => Coenzyme A + PA(20:0/18:4(6Z,9Z,12Z,15Z)); catalyst: 1-acyl-sn-glycerol-3-phosphate acyltransferase alpha (AGPAT1)
4. Water + PA(20:0/18:4(6Z,9Z,12Z,15Z)) => DG(20:0/18:4(6Z,9Z,12Z,15Z)/0:0) + Phosphate; catalyst: Phosphatidate phosphatase LPIN1 (LPIN1)
5. Gondoyl-CoA + DG(20:0/18:4(6Z,9Z,12Z,15Z)/0:0) => Coenzyme A + TG(20:0/18:4(6Z,9Z,12Z,15Z)/20:1(11Z)); catalyst: Diacylglycerol O-acyltransferase 1 (DGAT1)

Linked pathways:
Glycolysis via Dihydroxyacetone phosphate

Proteins:
Glycerol-3-phosphate acyltransferase 1, mitochondrial (GPAM, Q9HCL2); Glycerol-3-phosphate dehydrogenase [NAD(+)], cytoplasmic (GPD1, P21695); 1-acyl-sn-glycerol-3-phosphate acyltransferase alpha (AGPAT1, Q99943); Diacylglycerol O-acyltransferase 1 (DGAT1, O75907); Phosphatidate phosphatase LPIN1 (LPIN1, Q14693)

Metabolites:
Coenzyme A; DG(20:0/18:4(6Z,9Z,12Z,15Z)/0:0); Dihydroxyacetone phosphate; Eicosanoyl-CoA; Glycerol 3-phosphate; Gondoyl-CoA; Hydrogen Ion; LPA(20:0/0:0); NAD; NADH; PA(20:0/18:4(6Z,9Z,12Z,15Z)); Phosphate; Stearidonoyl-CoA; TG(20:0/18:4(6Z,9Z,12Z,15Z)/20:1(11Z)); Water

References:
PMID 18238778, PMID 21873652, PMID 16214399, PMID 8944226, PMID 24549054, PMID 7772607, PMID 14702039, PMID 17974005

Pathway: De Novo Triacylglycerol Biosynthesis TG(20:0/18:4(6Z,9Z,12Z,15Z)/20:1(11Z)) (SMP0019370, PW020245)